Organism: Saccharomyces cerevisiae
Category: Metabolite Pathway / Metabolic

## Reactions and transport
1. Hydrogen Ion + Glycerone phosphate + NADPH => NADP + Glycerol 3-phosphate
2. (2E)-Hexadecenoyl-CoA + Glycerol 3-phosphate => Coenzyme A + 1-palmitoylglycerol 3-phosphate; catalysed by Glycerol-3-phosphate O-acyltransferase (GPT2, SCT1)
3. Palmityl-CoA + 1-palmitoylglycerol 3-phosphate => Coenzyme A + PA(10:0/18:1(11Z)); catalysed by oleoyl-CoA: lysophosphatidate acyltransferase (LOA1, ALE1, TGL4, SLC1, TGL5)
4. Transport: PA(10:0/18:1(11Z)) [Mitochondrial Outer Membrane] => PA(10:0/18:1(11Z)) [Inner Membrane]; transporter: Ups1/Mdm35p heterodimer (UPS1, MDM35)
5. Transport: PA(10:0/18:1(11Z)) [Endoplasmic Reticulum] => PA(10:0/18:1(11Z)) [Mitochondrial Outer Membrane]; transporter: ERMES COMPLEX (MMM1, MDM12, MDM10, MDM34)
6. Cytidine triphosphate + Hydrogen Ion + PA(10:0/18:1(11Z)) => Pyrophosphate + CDP-DG(10:0/18:1(11Z)); catalysed by Phosphatidate cytidylyltransferase (CDS1, TAM41); EC 2.7.7.41
7. CDP-DG(10:0/18:1(11Z)) + Glycerol 3-phosphate => Cytidine monophosphate + PGP(16:0/16:0) + Hydrogen Ion; catalysed by CDP-diacylglycerol--glycerol-3-phosphate 3-phosphatidyltransferase (PGS1); EC 2.7.8.5
8. Water + PGP(16:0/16:0) => PG(16:0/16:0) + Phosphate; catalysed by Phosphatidylglycerophosphatase GEP4, mitochondrial (GEP4); EC 3.1.3.27
9. PG(16:0/16:0) + CDP-DG(16:0/16:0) => Cytidine monophosphate + Hydrogen Ion + CL(10:0/18:1(11Z)/18:1(11Z)/22:1(11Z)); catalysed by Cardiolipin synthase (CMP-forming) (CRD1); EC 2.7.8.41
10. CL(10:0/18:1(11Z)/18:1(11Z)/22:1(11Z)) => CL(10:0/18:1(11Z)/18:1(11Z)/22:1(11Z)) (the change is not specified)
11. CL(10:0/18:1(11Z)/18:1(11Z)/22:1(11Z)) => 1-MLCL(0:0/16:0/16:0/16:0); catalysed by lipase Cldp1 (CENPK1137D_3078)
12. 1-MLCL(0:0/16:0/16:0/16:0) => 2-MLCL(16:0/16:0/16:0/0:0)
13. 2-MLCL(16:0/16:0/16:0/0:0) => 2-MLCL(16:0/16:0/16:0/0:0) (the change is not specified)
14. 2-MLCL(16:0/16:0/16:0/0:0) => CL(10:0/18:1(11Z)/18:1(11Z)/22:1(11Z)); catalysed by transacylase Taz1p (CENPK1137D_1833)

## Proteins
Glycerol-3-phosphate O-acyltransferase 2 (GPT2, P36148); Glycerol-3-phosphate O-acyltransferase 1 (SCT1, P32784); acyl-CoA:lyso-phospholipid acyltransferase (ALE1, Q08548); Probable 1-acyl-sn-glycerol-3-phosphate acyltransferase (SLC1, P33333); Lipase 4 (TGL4, P36165); Lysophosphatidic acid:oleoyl-CoA acyltransferase 1 (LOA1, Q06508); Lipase 5 (TGL5, Q12043); CDP-diacylglycerol--glycerol-3-phosphate 3-phosphatidyltransferase (PGS1, P25578); Phosphatidate cytidylyltransferase, mitochondrial (TAM41, P53230); Phosphatidylglycerophosphatase GEP4, mitochondrial (GEP4, P38812); Protein UPS1, mitochondrial (UPS1, Q05776); Mitochondrial distribution and morphology protein 34 (MDM34, P53083); Phosphatidate cytidylyltransferase (CDS1, P38221); Mitochondrial distribution and morphology protein 35 (MDM35, O60200); Maintenance of mitochondrial morphology protein 1 (MMM1, P41800); Mitochondrial distribution and morphology protein 10 (MDM10, P18409); Mitochondrial distribution and morphology protein 12 (MDM12, Q92328); Cardiolipin synthase (CMP-forming) (CRD1, Q07560); lipase Cldp1 (CENPK1137D_3078, N1P9W4); transacylase Taz1p (CENPK1137D_1833, N1NWI7)

## Metabolites
(2E)-Hexadecenoyl-CoA; 1-MLCL(0:0/16:0/16:0/16:0); 1-palmitoylglycerol 3-phosphate; 2-MLCL(16:0/16:0/16:0/0:0); CDP-DG(10:0/18:1(11Z)); CDP-DG(16:0/16:0); CL(10:0/18:1(11Z)/18:1(11Z)/22:1(11Z)); Coenzyme A; Cytidine monophosphate; Cytidine triphosphate; Glycerol 3-phosphate; Glycerone phosphate; Hydrogen Ion; NADP; NADPH; PA(10:0/18:1(11Z)); PG(16:0/16:0); PGP(16:0/16:0); Palmityl-CoA; Phosphate; Pyrophosphate; Water

## Summary
The biosynthesis of cardiolipin (CL) begins in the endoplasmic reticulum. Glycerone phosphate interacts with an NADPH resulting in the release of NADP and glycerol 3-phosphate. Glycerol 3-phosphate reacts with glycerol-3-phosphate O-acyltransferase resulting in the release of 1-acyl-sn-glycerol 3-phosphate (lysophosphatidic acid or LysoPA). The resulting compound reacts with an acyl-CoA via lysophosphatidate acyltransferase, resulting in the release of a phosphatidic acid (PA or 1,2-diacyl-sn-glycerol 3-phosphate). Phosphatidic acid is transported to the mitochondrial outer membrane. Once in, it gets transported into the mitochondrial inner membrane. The phosphatidic acid reacts with cytidine triphosphate through a phosphatidate cytidyltransferase resulting in the release of a CDP-diacylglycerol (CDP-DG). The resulting compound reacts with a glycerol 3-phosphate through a CDP-diacylglycerol-glycerol-3-phosphate 3-phosphatidyltransferase resulting in the release of cytidine monophosphate and phosphatidylglycerophosphate (PGP). PGP reacts with phosphatidylglycerophosphatase GEP4 resulting in the release of phosphatidylglycerol (PG). PG reacts with a CDP-DG through a cardiolipin synthase resulting in the release of CL and cytidine monophosphate. Cardiolipin remodelling begins with the removal of an acyl chain to form 1-monolysocardiolipin (1-MLCL) via the lipase Cld1p. This is followed by the enzyme Taz1p transferring an acyl chain from a phospholipid (e.g. phosphatidylcholine) to reform cardiolipin.

## References
PMID 8196651, PMID 7961476, PMID 15210723, PMID 7476212, PMID 8789261, PMID 9169874, PMID 11544256, PMID 8196765, PMID 24374639, PMID 7608137, PMID 1332308, PMID 8972579, PMID 8203164

Pathway: Cardiolipin Biosynthesis CL(10:0/18:1(11Z)/18:1(11Z)/22:1(11Z)) (SMP0004898, PW005696)